A KEGG organism pathway
Organism: Vibrio cholerae O27 10432-62 (Prokaryotes > Bacteria > other Gammaproteobacteria > Vibrio) (part 1 of 2)
The steps and any description are KEGG's general ones. This genome's genes are matched to them by orthology.

## Reaction sequence 1
(1) L-Glutamate => L-Glutamyl-tRNA(Glu). tRNA(Glu) + L-Glutamate + ATP <=> L-Glutamyl-tRNA(Glu) + Diphosphate + AMP (R05578, EC 6.1.1.17). Catalysed by glutamyl-tRNA synthetase: gltX (VAB027_2856).
(2) L-Glutamyl-tRNA(Glu) => (S)-4-Amino-5-oxopentanoate. L-Glutamyl-tRNA(Glu) + NADPH + H+ <=> (S)-4-Amino-5-oxopentanoate + tRNA(Glu) + NADP+ (R04109, EC 1.2.1.70). Catalysed by glutamyl-tRNA reductase: hemA (VAB027_2806).
(3) (S)-4-Amino-5-oxopentanoate => 5-Aminolevulinate. 5-Aminolevulinate <=> (S)-4-Amino-5-oxopentanoate (R02272, EC 5.4.3.8). Catalysed by glutamate-1-semialdehyde 2,1-aminomutase: hemL (VAB027_3223).
(4) 5-Aminolevulinate => Porphobilinogen. 2 5-Aminolevulinate <=> Porphobilinogen + 2 H2O (R00036, EC 4.2.1.24). Catalysed by porphobilinogen synthase: VAB027_92.
(5) Porphobilinogen => Hydroxymethylbilane. 4 Porphobilinogen + H2O <=> Hydroxymethylbilane + 4 Ammonia (R00084, EC 2.5.1.61). Catalysed by hydroxymethylbilane synthase: hemC (VAB027_104).
(6) Hydroxymethylbilane => Uroporphyrinogen III. Hydroxymethylbilane <=> Uroporphyrinogen III + H2O (R03165, EC 4.2.1.75). Catalysed by uroporphyrinogen-III synthase: VAB027_103.
(7) Uroporphyrinogen III => Coproporphyrinogen III. Uroporphyrinogen III <=> Coproporphyrinogen III + 4 CO2 (R03197, EC 4.1.1.37). Catalysed by uroporphyrinogen decarboxylase: hemE (VAB027_3509).
(8) Coproporphyrinogen III => Protoporphyrinogen IX. Coproporphyrinogen III + Oxygen <=> Protoporphyrinogen IX + 2 CO2 + 2 H2O (R03220, EC 1.3.3.3). Catalysed by coproporphyrinogen III oxidase: VAB027_42. Alternatively: Coproporphyrinogen III + 2 S-Adenosyl-L-methionine <=> Protoporphyrinogen IX + 2 CO2 + 2 L-Methionine + 2 5'-Deoxyadenosine (R06895, EC 1.3.98.3). Catalysed by oxygen-independent coproporphyrinogen III oxidase: hemN (VAB027_100).
(9) Protoporphyrinogen IX => Protoporphyrin. Protoporphyrinogen IX + 3 Quinone <=> Protoporphyrin + 3 Hydroquinone (R09489, EC 1.3.5.3). Catalysed by menaquinone-dependent protoporphyrinogen oxidase: VAB027_3709.
(10) Protoporphyrin => Heme. Protoporphyrin + Fe2+ <=> Heme + 2 H+ (R00310, EC 4.98.1.1). Catalysed by protoporphyrin/coproporphyrin ferrochelatase: hemH (VAB027_1674).

## Reaction sequence 2
(1) Cob(II)yrinate a,c diamide => Adenosyl cobyrinate a,c diamide. 2 ATP + 2 Cob(II)yrinate a,c diamide + [Reduced NADPH---hemoprotein reductase] <=> 2 Triphosphate + 2 Adenosyl cobyrinate a,c diamide + [Oxidized NADPH---hemoprotein reductase] (R12184, EC 2.5.1.17). Catalysed by cob(I)alamin adenosyltransferase: cobO (VAB027_1721).
(2) Adenosyl cobyrinate a,c diamide => Adenosyl cobyrinate hexaamide. Adenosyl cobyrinate a,c diamide + 4 L-Glutamine + 4 ATP + 4 H2O <=> Adenosyl cobyrinate hexaamide + 4 L-Glutamate + 4 Orthophosphate + 4 ADP (R05225, EC 6.3.5.10). Catalysed by adenosylcobyric acid synthase: cobQ (VAB027_453).
(3) Adenosyl cobyrinate hexaamide => Adenosyl cobinamide. ATP + Adenosyl cobyrinate hexaamide + (R)-1-Aminopropan-2-ol <=> ADP + Orthophosphate + Adenosyl cobinamide (R07302, EC 6.3.1.10). Catalysed by adenosylcobinamide-phosphate synthase: VAB027_3009.
(4) Adenosyl cobinamide => Adenosyl cobinamide phosphate. Adenosyl cobinamide + ATP <=> Adenosyl cobinamide phosphate + ADP (R05221, EC 2.7.1.156). Catalysed by adenosylcobinamide kinase / adenosylcobinamide-phosphate guanylyltransferase: VAB027_1918. Alternatively: Adenosyl cobinamide + GTP <=> Adenosyl cobinamide phosphate + GDP (R06558, EC 2.7.1.156). Catalysed by adenosylcobinamide kinase / adenosylcobinamide-phosphate guanylyltransferase: VAB027_1918.
  Alternative to steps 3-4: Adenosyl cobyrinate hexaamide => Adenosyl cobinamide phosphate. Adenosyl cobyrinate hexaamide + D-1-Aminopropan-2-ol O-phosphate + ATP <=> Adenosyl cobinamide phosphate + ADP + Orthophosphate (R06529, EC 6.3.1.10). Catalysed by adenosylcobinamide-phosphate synthase: VAB027_3009.
(5) Adenosyl cobinamide phosphate => Adenosine-GDP-cobinamide. Adenosyl cobinamide phosphate + GTP <=> Adenosine-GDP-cobinamide + Diphosphate (R05222, EC 2.7.7.62). Catalysed by adenosylcobinamide kinase / adenosylcobinamide-phosphate guanylyltransferase: VAB027_1918.
(6) New starting compound: Dimethylbenzimidazole => N1-(5-Phospho-alpha-D-ribosyl)-5,6-dimethylbenzimidazole. Nicotinate D-ribonucleotide + Dimethylbenzimidazole <=> Nicotinate + N1-(5-Phospho-alpha-D-ribosyl)-5,6-dimethylbenzimidazole + H+ (R04148, EC 2.4.2.21). Catalysed by nicotinate-nucleotide--dimethylbenzimidazole phosphoribosyltransferase: cobT (VAB027_1916).
(7) N1-(5-Phospho-alpha-D-ribosyl)-5,6-dimethylbenzimidazole => alpha-Ribazole. N1-(5-Phospho-alpha-D-ribosyl)-5,6-dimethylbenzimidazole + H2O <=> alpha-Ribazole + Orthophosphate (R04594, EC 3.1.3.73). Catalysed by alpha-ribazole phosphatase: VAB027_1919.
(8) Adenosine-GDP-cobinamide + alpha-Ribazole => Cobamide coenzyme. Cobamide coenzyme + GMP <=> Adenosine-GDP-cobinamide + alpha-Ribazole (R05223, EC 2.7.8.26). Catalysed by adenosylcobinamide-GDP ribazoletransferase: cobS (VAB027_1917).

## Reaction sequence 3
(1) GTP => 2,5-Diamino-6-(5-phospho-D-ribosylamino)pyrimidin-4(3H)-one. GTP + 4 H2O <=> Formate + 2,5-Diamino-6-(5-phospho-D-ribosylamino)pyrimidin-4(3H)-one + 2 Orthophosphate (R00425, EC 3.5.4.25). Catalysed by GTP cyclohydrolase II: VAB027_1939; 3,4-dihydroxy 2-butanone 4-phosphate synthase / GTP cyclohydrolase II: ribB (VAB027_2909).
(2) 2,5-Diamino-6-(5-phospho-D-ribosylamino)pyrimidin-4(3H)-one => 5-Amino-6-(5'-phosphoribosylamino)uracil. 2,5-Diamino-6-(5-phospho-D-ribosylamino)pyrimidin-4(3H)-one + H2O <=> 5-Amino-6-(5'-phosphoribosylamino)uracil + Ammonia (R03459, EC 3.5.4.26). Catalysed by diaminohydroxyphosphoribosylaminopyrimidine deaminase / 5-amino-6-(5-phosphoribosylamino)uracil reductase: ribD (VAB027_2911).
(3) 5-Amino-6-(5'-phosphoribosylamino)uracil => 5-Amino-6-(5'-phospho-D-ribitylamino)uracil. 5-Amino-6-(5'-phospho-D-ribitylamino)uracil + NADP+ <=> 5-Amino-6-(5'-phosphoribosylamino)uracil + NADPH + H+ (R03458, EC 1.1.1.193). Catalysed by diaminohydroxyphosphoribosylaminopyrimidine deaminase / 5-amino-6-(5-phosphoribosylamino)uracil reductase: ribD.
(4) 5-Amino-6-(5'-phospho-D-ribitylamino)uracil => 5-Amino-6-(1-D-ribitylamino)uracil. 5-Amino-6-(5'-phospho-D-ribitylamino)uracil + H2O <=> 5-Amino-6-(1-D-ribitylamino)uracil + Orthophosphate (R07280, EC 3.1.3.104). Catalysed by FMN hydrolase / 5-amino-6-(5-phospho-D-ribitylamino)uracil phosphatase: VAB027_111.
(5) New starting compound: D-Ribulose 5-phosphate => L-3,4-Dihydroxybutan-2-one 4-phosphate. D-Ribulose 5-phosphate <=> L-3,4-Dihydroxybutan-2-one 4-phosphate + Formate (R07281, EC 4.1.99.12). Catalysed by 3,4-dihydroxy 2-butanone 4-phosphate synthase: ribB (VAB027_1070); 3,4-dihydroxy 2-butanone 4-phosphate synthase / GTP cyclohydrolase II: ribB.
(6) 5-Amino-6-(1-D-ribitylamino)uracil + L-3,4-Dihydroxybutan-2-one 4-phosphate => 6,7-Dimethyl-8-(D-ribityl)lumazine. 5-Amino-6-(1-D-ribitylamino)uracil + L-3,4-Dihydroxybutan-2-one 4-phosphate <=> 6,7-Dimethyl-8-(D-ribityl)lumazine + 2 H2O + Orthophosphate (R04457, EC 2.5.1.78). Catalysed by 6,7-dimethyl-8-ribityllumazine synthase: ribH (VAB027_2908).
(7) 6,7-Dimethyl-8-(D-ribityl)lumazine => Riboflavin. 2 6,7-Dimethyl-8-(D-ribityl)lumazine <=> Riboflavin + 5-Amino-6-(1-D-ribitylamino)uracil (R00066, EC 2.5.1.9). Catalysed by riboflavin synthase: ribE (VAB027_2910).
(8) Riboflavin => FMN. ATP + Riboflavin <=> ADP + FMN (R00549, EC 2.7.1.26). Catalysed by riboflavin kinase / FMN adenylyltransferase: ribF (VAB027_3166).
(9) FMN => FAD. ATP + FMN <=> Diphosphate + FAD (R00161, EC 2.7.7.2). Catalysed by riboflavin kinase / FMN adenylyltransferase: ribF.

## Reaction sequence 4
(1) Chorismate <=> Isochorismate (R01717, EC 5.4.4.2). Catalysed by menaquinone-specific isochorismate synthase: VAB027_2612.
(2) Isochorismate => 2-Succinyl-5-enolpyruvyl-6-hydroxy-3-cyclohexene-1-carboxylate. Isochorismate + 2-Oxoglutarate <=> 2-Succinyl-5-enolpyruvyl-6-hydroxy-3-cyclohexene-1-carboxylate + CO2 (R08165, EC 2.2.1.9). Catalysed by 2-succinyl-5-enolpyruvyl-6-hydroxy-3-cyclohexene-1-carboxylate synthase: menD (VAB027_2611).
(3) 2-Succinyl-5-enolpyruvyl-6-hydroxy-3-cyclohexene-1-carboxylate => (1R,6R)-6-Hydroxy-2-succinylcyclohexa-2,4-diene-1-carboxylate. 2-Succinyl-5-enolpyruvyl-6-hydroxy-3-cyclohexene-1-carboxylate <=> (1R,6R)-6-Hydroxy-2-succinylcyclohexa-2,4-diene-1-carboxylate + Pyruvate (R08166, EC 4.2.99.20). Catalysed by 2-succinyl-6-hydroxy-2,4-cyclohexadiene-1-carboxylate synthase: menH (VAB027_2610).
(4) (1R,6R)-6-Hydroxy-2-succinylcyclohexa-2,4-diene-1-carboxylate => 2-Succinylbenzoate. 2-Succinylbenzoate + H2O <=> (1R,6R)-6-Hydroxy-2-succinylcyclohexa-2,4-diene-1-carboxylate (R04031, EC 4.2.1.113). Catalysed by o-succinylbenzoate synthase: menC (VAB027_2608).
(5) 2-Succinylbenzoate => 2-Succinylbenzoyl-CoA. ATP + 2-Succinylbenzoate + CoA <=> AMP + Diphosphate + 2-Succinylbenzoyl-CoA (R04030, EC 6.2.1.26). Catalysed by o-succinylbenzoate---CoA ligase: menE (VAB027_2607).
(6) 2-Succinylbenzoyl-CoA => 1,4-Dihydroxy-2-naphthoyl-CoA. 2-Succinylbenzoyl-CoA <=> 1,4-Dihydroxy-2-naphthoyl-CoA + H2O (R07263, EC 4.1.3.36). Catalysed by naphthoate synthase: menB (VAB027_2609).
(7) 1,4-Dihydroxy-2-naphthoyl-CoA => 1,4-Dihydroxy-2-naphthoate. 1,4-Dihydroxy-2-naphthoyl-CoA + H2O <=> 1,4-Dihydroxy-2-naphthoate + CoA (R07262, EC 3.1.2.28). Catalysed by 1,4-dihydroxy-2-naphthoyl-CoA hydrolase: VAB027_583.
(8) 1,4-Dihydroxy-2-naphthoate + all-trans-Polyprenyl diphosphate => Demethylmenaquinol. all-trans-Polyprenyl diphosphate + 1,4-Dihydroxy-2-naphthoate <=> Demethylmenaquinol + Diphosphate + CO2 (R10757, EC 2.5.1.74). Catalysed by 1,4-dihydroxy-2-naphthoate polyprenyltransferase: menA (VAB027_222).
(9) Demethylmenaquinol => Menaquinol. Demethylmenaquinol + S-Adenosyl-L-methionine <=> Menaquinol + S-Adenosyl-L-homocysteine (R09736, EC 2.1.1.163). Catalysed by demethylmenaquinone methyltransferase / 2-methoxy-6-polyprenyl-1,4-benzoquinol methylase: VAB027_74.

## Reaction sequence 5
(1) Chorismate <=> 4-Hydroxybenzoate. 4-Hydroxybenzoate + Pyruvate <=> Chorismate (R01302, EC 4.1.3.40). Catalysed by chorismate lyase: VAB027_86.
(2) 4-Hydroxybenzoate + all-trans-Polyprenyl diphosphate => 4-Hydroxy-3-polyprenylbenzoate. all-trans-Polyprenyl diphosphate + 4-Hydroxybenzoate <=> 4-Hydroxy-3-polyprenylbenzoate + Diphosphate (R05000, EC 2.5.1.39). Catalysed by 4-hydroxybenzoate polyprenyltransferase: ubiA (VAB027_85).
(3) 4-Hydroxy-3-polyprenylbenzoate => 2-Polyprenylphenol. 2-Polyprenylphenol + CO2 <=> 4-Hydroxy-3-polyprenylbenzoate (R04985, EC 4.1.1.98). Catalysed by 4-hydroxy-3-polyprenylbenzoate decarboxylase: VAB027_3538; flavin prenyltransferase: VAB027_1326.
(4) 2-Polyprenylphenol => 2-Polyprenyl-6-hydroxyphenol. 2-Polyprenylphenol + NADPH + H+ + Oxygen <=> 2-Polyprenyl-6-hydroxyphenol + NADP+ + H2O (R08768, EC 1.14.13.240). Catalysed by 2-polyprenylphenol 6-hydroxylase: VAB027_3099.
(5) 2-Polyprenyl-6-hydroxyphenol => 2-Polyprenyl-6-methoxyphenol. 2-Polyprenyl-6-hydroxyphenol + S-Adenosyl-L-methionine <=> 2-Polyprenyl-6-methoxyphenol + S-Adenosyl-L-homocysteine (R08769, EC 2.1.1.222). Catalysed by 2-polyprenyl-6-hydroxyphenyl methylase / 3-demethylubiquinone-9 3-methyltransferase: ubiG (VAB027_1933).
(6) 2-Polyprenyl-6-methoxyphenol => 2-Methoxy-6-all-trans-polyprenyl-1,4-benzoquinol. 2-Polyprenyl-6-methoxyphenol + Oxygen <=> 2-Methoxy-6-all-trans-polyprenyl-1,4-benzoquinol + H2O (R12658, EC 1.14.13.-). Catalysed by 2-octaprenyl-6-methoxyphenol hydroxylase: ubiH (VAB027_3100).
(7) 2-Methoxy-6-all-trans-polyprenyl-1,4-benzoquinol => 5-Methoxy-2-methyl-3-(all-trans-polyprenyl)benzene-1,4-diol. S-Adenosyl-L-methionine + 2-Methoxy-6-all-trans-polyprenyl-1,4-benzoquinol <=> S-Adenosyl-L-homocysteine + 5-Methoxy-2-methyl-3-(all-trans-polyprenyl)benzene-1,4-diol (R09737, EC 2.1.1.201). Catalysed by demethylmenaquinone methyltransferase / 2-methoxy-6-polyprenyl-1,4-benzoquinol methylase: VAB027_74.
(8) 5-Methoxy-2-methyl-3-(all-trans-polyprenyl)benzene-1,4-diol => 3-Demethylubiquinol. 5-Methoxy-2-methyl-3-(all-trans-polyprenyl)benzene-1,4-diol + Reduced acceptor + Oxygen <=> 3-Demethylubiquinol + Acceptor + H2O (R12067, EC 1.14.99.60). Catalysed by 3-demethoxyubiquinol 3-hydroxylase: VAB027_1652.
(9) 3-Demethylubiquinol => Ubiquinol. S-Adenosyl-L-methionine + 3-Demethylubiquinol <=> S-Adenosyl-L-homocysteine + Ubiquinol (R12657, EC 2.1.1.64). Catalysed by 2-polyprenyl-6-hydroxyphenyl methylase / 3-demethylubiquinone-9 3-methyltransferase: ubiG.

## Reaction sequence 6 (genes listed for only part of it)
(1) Sulfur-carrier protein => Adenylyl-[sulfur-carrier protein]. Sulfur-carrier protein + ATP <=> Adenylyl-[sulfur-carrier protein] + Diphosphate (R07459, EC 2.7.7.73). Catalysed by sulfur carrier protein ThiS adenylyltransferase: thiF (VAB027_55).
(2) Adenylyl-[sulfur-carrier protein] => Thiocarboxy-[sulfur-carrier protein]. [Enzyme]-S-sulfanylcysteine + Adenylyl-[sulfur-carrier protein] + Reduced acceptor <=> AMP + Thiocarboxy-[sulfur-carrier protein] + [Enzyme]-cysteine + Acceptor (R07461, EC 2.8.1.4). Catalysed by tRNA uracil 4-sulfurtransferase: thiI (VAB027_1531).
(3) New starting compound: L-Tyrosine => Iminoglycine. L-Tyrosine + S-Adenosyl-L-methionine + Reduced acceptor <=> Iminoglycine + 4-Cresol + 5'-Deoxyadenosine + L-Methionine + Acceptor (R10246, EC 4.1.99.19). Catalysed by 2-iminoacetate synthase: thiH (VAB027_58).
(4) 1-Deoxy-D-xylulose 5-phosphate + Iminoglycine + Thiocarboxy-[sulfur-carrier protein] => 2-[(2R,5Z)-2-Carboxy-4-methylthiazol-5(2H)-ylidene]ethyl phosphate. 1-Deoxy-D-xylulose 5-phosphate + Iminoglycine + Thiocarboxy-[sulfur-carrier protein] <=> 2-[(2R,5Z)-2-Carboxy-4-methylthiazol-5(2H)-ylidene]ethyl phosphate + Sulfur-carrier protein + 2 H2O (R10247, EC 2.8.1.10). Catalysed by thiazole synthase: VAB027_57.
(5) 2-[(2R,5Z)-2-Carboxy-4-methylthiazol-5(2H)-ylidene]ethyl phosphate => 2-(2-Carboxy-4-methylthiazol-5-yl)ethyl phosphate. Reaction R09977. No gene is listed for this step.
(6) New starting compound: Aminoimidazole ribotide => 4-Amino-2-methyl-5-(phosphooxymethyl)pyrimidine. Aminoimidazole ribotide + S-Adenosyl-L-methionine <=> 4-Amino-2-methyl-5-(phosphooxymethyl)pyrimidine + 5'-Deoxyadenosine + L-Methionine + Formate + CO (R03472, EC 4.1.99.17). Catalysed by phosphomethylpyrimidine synthase: thiC (VAB027_53).
(7) 4-Amino-2-methyl-5-(phosphooxymethyl)pyrimidine => 4-Amino-5-hydroxymethyl-2-methylpyrimidine diphosphate. ATP + 4-Amino-2-methyl-5-(phosphooxymethyl)pyrimidine <=> ADP + 4-Amino-5-hydroxymethyl-2-methylpyrimidine diphosphate (R04509, EC 2.7.4.7). Catalysed by hydroxymethylpyrimidine/phosphomethylpyrimidine kinase: thiD (VAB027_1972).
(8) 4-Amino-5-hydroxymethyl-2-methylpyrimidine diphosphate + 2-(2-Carboxy-4-methylthiazol-5-yl)ethyl phosphate => Thiamin monophosphate. 4-Amino-5-hydroxymethyl-2-methylpyrimidine diphosphate + 2-(2-Carboxy-4-methylthiazol-5-yl)ethyl phosphate <=> Thiamin monophosphate + Diphosphate + CO2 (R10712, EC 2.5.1.3). Catalysed by thiamine-phosphate pyrophosphorylase: thiE (VAB027_54).
(9) Thiamin monophosphate => Thiamin diphosphate. ATP + Thiamin monophosphate <=> ADP + Thiamin diphosphate (R00617, EC 2.7.4.16). Catalysed by thiamine-monophosphate kinase: thiL (VAB027_2906).

## Reaction sequence 7
(1) Chorismate <=> 4-Hydroxybenzoate. Reaction R01302 (VAB027_86), as in step 1 of reaction sequence 5.
(2) 4-Hydroxybenzoate + all-trans-Polyprenyl diphosphate => 4-Hydroxy-3-polyprenylbenzoate. Reaction R05000 (ubiA), as in step 2 of reaction sequence 5.
(3) 4-Hydroxy-3-polyprenylbenzoate => 2-Polyprenylphenol. Reaction R04985 (VAB027_3538, VAB027_1326), as in step 3 of reaction sequence 5.
(4) 2-Polyprenylphenol => 2-Polyprenyl-6-hydroxyphenol. 2-Polyprenylphenol + Prephenate + Acceptor <=> 2-Polyprenyl-6-hydroxyphenol + Phenylpyruvate + CO2 + Reduced acceptor (R13439, EC 1.97.1.15). Catalysed by 2-(all-trans-polyprenyl)phenol 6-hydroxylase (prephenate) UbiU: VAB027_3194; 2-(all-trans-polyprenyl)phenol 6-hydroxylase (prephenate) UbiV: VAB027_3195.
(5) 2-Polyprenyl-6-hydroxyphenol => 2-Polyprenyl-6-methoxyphenol. Reaction R08769 (ubiG), as in step 5 of reaction sequence 5.
(6) 2-Polyprenyl-6-methoxyphenol => 2-Methoxy-6-all-trans-polyprenyl-1,4-benzoquinol. 2-Polyprenyl-6-methoxyphenol + Prephenate + Acceptor <=> 2-Methoxy-6-all-trans-polyprenyl-1,4-benzoquinol + Phenylpyruvate + CO2 + Reduced acceptor (R13440, EC 1.97.1.15). Catalysed by 2-(all-trans-polyprenyl)phenol 6-hydroxylase (prephenate) UbiU: VAB027_3194; 2-(all-trans-polyprenyl)phenol 6-hydroxylase (prephenate) UbiV: VAB027_3195.
(7) 2-Methoxy-6-all-trans-polyprenyl-1,4-benzoquinol => 5-Methoxy-2-methyl-3-(all-trans-polyprenyl)benzene-1,4-diol. Reaction R09737 (VAB027_74), as in step 7 of reaction sequence 5.
(8) 5-Methoxy-2-methyl-3-(all-trans-polyprenyl)benzene-1,4-diol => 3-Demethylubiquinol. 5-Methoxy-2-methyl-3-(all-trans-polyprenyl)benzene-1,4-diol + Prephenate + Acceptor <=> 3-Demethylubiquinol + Phenylpyruvate + CO2 + Reduced acceptor (R13441, EC 1.97.1.15). Catalysed by 2-(all-trans-polyprenyl)phenol 6-hydroxylase (prephenate) UbiU: VAB027_3194; 2-(all-trans-polyprenyl)phenol 6-hydroxylase (prephenate) UbiV: VAB027_3195.
(9) 3-Demethylubiquinol => Ubiquinol. Reaction R12657 (ubiG), as in step 9 of reaction sequence 5.

## Reaction sequence 8
(1) D-Erythrose 4-phosphate <=> 4-Phospho-D-erythronate. D-Erythrose 4-phosphate + NAD+ + H2O <=> 4-Phospho-D-erythronate + NADH + H+ (R01825, EC 1.2.1.72). Catalysed by D-erythrose 4-phosphate dehydrogenase: epd (VAB027_3347).
(2) 4-Phospho-D-erythronate <=> 2-Oxo-3-hydroxy-4-phosphobutanoate. 4-Phospho-D-erythronate + NAD+ <=> 2-Oxo-3-hydroxy-4-phosphobutanoate + NADH + H+ (R04210, EC 1.1.1.290). Catalysed by erythronate-4-phosphate dehydrogenase: VAB027_2742.
(3) 2-Oxo-3-hydroxy-4-phosphobutanoate <=> O-Phospho-4-hydroxy-L-threonine. O-Phospho-4-hydroxy-L-threonine + 2-Oxoglutarate <=> 2-Oxo-3-hydroxy-4-phosphobutanoate + L-Glutamate (R05085, EC 2.6.1.52). Catalysed by phosphoserine aminotransferase: serC (VAB027_1839).
(4) O-Phospho-4-hydroxy-L-threonine => 2-Amino-3-oxo-4-phosphonooxybutyrate. O-Phospho-4-hydroxy-L-threonine + NAD+ <=> 2-Amino-3-oxo-4-phosphonooxybutyrate + NADH + H+ (R05681, EC 1.1.1.262). Catalysed by 4-hydroxythreonine-4-phosphate dehydrogenase: pdxA (VAB027_3387).
(5) 2-Amino-3-oxo-4-phosphonooxybutyrate => 3-Amino-2-oxopropyl phosphate. 2-Amino-3-oxo-4-phosphonooxybutyrate <=> 3-Amino-2-oxopropyl phosphate + CO2 (R07406, EC 1.1.1.262). Catalysed by 4-hydroxythreonine-4-phosphate dehydrogenase: pdxA.
(6) 3-Amino-2-oxopropyl phosphate => Pyridoxine phosphate. 3-Amino-2-oxopropyl phosphate + 1-Deoxy-D-xylulose 5-phosphate <=> Pyridoxine phosphate + Orthophosphate + 2 H2O (R05838, EC 2.6.99.2). Catalysed by pyridoxine 5-phosphate synthase: pdxJ (VAB027_3084).
(7) Pyridoxine phosphate => Pyridoxal phosphate. Pyridoxine phosphate + Oxygen <=> Hydrogen peroxide + Pyridoxal phosphate (R00278, EC 1.4.3.5). Catalysed by pyridoxamine 5'-phosphate oxidase: pdxH (VAB027_1054).

## Reaction sequence 9
(1) L-Glutamine => Carbamoyl phosphate. 2 ATP + L-Glutamine + HCO3- + H2O <=> 2 ADP + Orthophosphate + L-Glutamate + Carbamoyl phosphate (R00575, EC 6.3.5.5). Catalysed by carbamoyl-phosphate synthase large subunit: carB (VAB027_3017); carbamoyl-phosphate synthase small subunit: carA (VAB027_3018).
(2) Carbamoyl phosphate => N-Carbamoyl-L-aspartate. Carbamoyl phosphate + L-Aspartate <=> Orthophosphate + N-Carbamoyl-L-aspartate (R01397, EC 2.1.3.2). Catalysed by aspartate carbamoyltransferase catalytic subunit: pyrB (VAB027_1354); aspartate carbamoyltransferase regulatory subunit: pyrI (VAB027_1353).
(3) N-Carbamoyl-L-aspartate => (S)-Dihydroorotate. (S)-Dihydroorotate + H2O <=> N-Carbamoyl-L-aspartate (R01993, EC 3.5.2.3). Catalysed by dihydroorotase: pyrC (VAB027_1194).
(4) (S)-Dihydroorotate => Orotate. (S)-Dihydroorotate + Quinone <=> Orotate + Hydroquinone (R01868, EC 1.3.5.2). Catalysed by dihydroorotate dehydrogenase: pyrD (VAB027_2138).
(5) Orotate + 5-Phospho-alpha-D-ribose 1-diphosphate => Orotidine 5'-phosphate. Orotidine 5'-phosphate + Diphosphate <=> Orotate + 5-Phospho-alpha-D-ribose 1-diphosphate (R01870, EC 2.4.2.10). Catalysed by orotate phosphoribosyltransferase: pyrE (VAB027_3639).
(6) Orotidine 5'-phosphate => UMP. Orotidine 5'-phosphate <=> UMP + CO2 (R00965, EC 4.1.1.23). Catalysed by orotidine-5'-phosphate decarboxylase: pyrF (VAB027_2555).

## Reaction sequence 10
(1) UMP <=> UDP. ATP + UMP <=> ADP + UDP (R00158, EC 2.7.4.22). Catalysed by uridylate kinase: pyrH (VAB027_2899).
(2) UDP <=> UTP. ATP + UDP <=> ADP + UTP (R00156, EC 2.7.4.6). Catalysed by nucleoside-diphosphate kinase: VAB027_1412.
(3) UTP => CTP. ATP + UTP + Ammonia <=> ADP + Orthophosphate + CTP (R00571, EC 6.3.4.2). Catalysed by CTP synthase: pyrG (VAB027_3075). Alternatively: ATP + UTP + L-Glutamine + H2O <=> ADP + Orthophosphate + CTP + L-Glutamate (R00573, EC 6.3.4.2). Catalysed by CTP synthase: pyrG.
(4) CTP <=> CDP. ATP + CDP <=> ADP + CTP (R00570, EC 2.7.4.6). Catalysed by nucleoside-diphosphate kinase: VAB027_1412.

## Reaction sequence 11
(1) L-Aspartate => Iminoaspartate. L-Aspartate + Oxygen <=> Iminoaspartate + Hydrogen peroxide (R00481, EC 1.4.3.16). Catalysed by L-aspartate oxidase: nadB (VAB027_3094).

This pathway is Biosynthesis of cofactors - Vibrio cholerae O27 10432-62.
KEGG pathway vcz01240
Class: Pathway map
